KBase model GCF_000025845.1: Carbon fixation in photosynthetic organisms
Organism: Mycoplasma crocodyli MP145
3 reactions and 3 genes.
The model file names no subsystems; reactions are grouped by the subsystem or pathway that their identifiers have in BiGG, VMH, KEGG or MetaCyc, so a group may be only a fragment of its pathway.

1. Sedoheptulose 1,7-bisphosphate D-glyceraldehyde-3-phosphate-lyase (rxn01334_c0), EC 4.1.2.-, 4.1.2.13
   Sedoheptulose 1,7-bisphosphate <-> Glycerone-phosphate + D-Erythrose4-phosphate  (cytosol)
   Genes: MCRO_RS03075
   KEGG R01829

2. D-Fructose 6-phosphate:D-glyceraldehyde-3-phosphate glycolaldehyde transferase (rxn00785_c0), EC 2.2.1.1
   D-fructose-6-phosphate + Glyceraldehyde3-phosphate <-> D-Xylulose5-phosphate + D-Erythrose4-phosphate  (cytosol)
   Genes: MCRO_RS02975
   KEGG R01067

3. D-fructose-6-phosphate D-erythrose-4-phosphate-lyase (adding phosphate; acetyl-phosphate-forming) (rxn00548_c0), EC 4.1.2.22
   Phosphate + D-fructose-6-phosphate -> H2O + Acetylphosphate + D-Erythrose4-phosphate  (cytosol)
   Genes: MCRO_RS02905
   KEGG R00761

Genes: MCRO_RS03075, MCRO_RS02905, MCRO_RS02975